# Cardiolipin Biosynthesis CL(18:1(9Z)/20:5(5Z,8Z,11Z,14Z,17Z)/22:5(7Z,10Z,13Z,16Z,19Z)/22:6(4Z,7Z,10Z,13Z,16Z,19Z)) (SMP0293335, PW298960)

Organism: Mus musculus
Category: Metabolite Pathway / Metabolic
Propagated by homology from PW217589

## Summary
Cardiolipin (CL) is an important component of the inner mitochondrial membrane where it constitutes about 20% of the total lipid composition. It is essential for the optimal function of numerous enzymes that are involved in mitochondrial energy metabolism (Wikipedia). Cardiolipin biosynthesis occurs mainly in the mitochondria, but there also exists an alternative synthesis route for CDP-diacylglycerol that takes place in the endoplasmic reticulum. This second route may supplement this pathway. All membrane-localized enzymes are coloured dark green in the image. First, dihydroxyacetone phosphate (or glycerone phosphate) from glycolysis is used by the cytosolic enzyme glycerol-3-phosphate dehydrogenase [NAD(+)] to synthesize sn-glycerol 3-phosphate. Second, the mitochondrial outer membrane enzyme glycerol-3-phosphate acyltransferase esterifies an acyl-group to the sn-1 position of sn-glycerol 3-phosphate to form 1-acyl-sn-glycerol 3-phosphate (lysophosphatidic acid or LPA). Third, the enzyme 1-acyl-sn-glycerol-3-phosphate acyltransferase converts LPA into phosphatidic acid (PA or 1,2-diacyl-sn-glycerol 3-phosphate) by esterifying an acyl-group to the sn-2 position of the glycerol backbone. PA is then transferred to the inner mitochondrial membrane to continue cardiolipin synthesis. Fourth, magnesium-dependent phosphatidate cytidylyltransferase catalyzes the conversion of PA into CDP-diacylglycerol. Fifth, CDP-diacylglycerol--glycerol-3-phosphate 3-phosphatidyltransferase synthesizes phosphatidylglycerophosphate (PGP). Sixth, phosphatidylglycerophosphatase and protein-tyrosine phosphatase dephosphorylates PGP to form phosphatidylglycerol (PG). Last, cardiolipin synthase catalyzes the synthesis of cardiolipin by transferring a phosphatidyl group from a second CDP-diacylglycerol to PG. It requires a divalent metal cation cofactor.

## Proteins
Glycerol-3-phosphate dehydrogenase [NAD(+)], cytoplasmic (Gpd1, P13707); Glycerol-3-phosphate dehydrogenase [NAD(+)], cytoplasmic (Gpd1, Q5DTS5); 1-Acyl-sn-glycerol-3-phosphate acyltransferase epsilon (Agpat5, Q9D1E8); 1-acyl-sn-glycerol-3-phosphate acyltransferase epsilon (Agpat5, Q8CGN6); Phosphatidate cytidylyltransferase 2 (Cds2, Q99L43); Phosphatidate cytidylyltransferase 2 (Cds2, Q6NSU1); CDP-diacylglycerol--glycerol-3-phosphate 3-phosphatidyltransferase, mitochondrial (Pgs1, Q8BHF7); CDP-diacylglycerol--glycerol-3-phosphate 3-phosphatidyltransferase, mitochondrial (Pgs1, Q8R4R7); Phosphatidylglycerophosphatase and protein-tyrosine phosphatase 1 (Ptpmt1, Q66GT5); Phosphatidylglycerophosphatase and protein-tyrosine phosphatase 1 (Ptpmt1, Q9D622); Glycerol-3-phosphate acyltransferase; Cardiolipin synthase

## Genes in the diagram
Gpam, Crls1

## Metabolites
CDP-DG(18:1(9Z)/20:5(5Z,8Z,11Z,14Z,17Z)); CDP-DG(22:5(7Z,10Z,13Z,16Z,19Z)/22:6(4Z,7Z,10Z,13Z,16Z,19Z)); Coenzyme A; Cytidine monophosphate; Cytidine triphosphate; Dihydroxyacetone phosphate; Eicosapentaenoyl-CoA; Glycerol 3-phosphate; Hydrogen Ion; LysoPA(18:1(9Z)/0:0); NAD; NADH; Oleoyl-CoA; PA(18:1(9Z)/20:5(5Z,8Z,11Z,14Z,17Z)); PG(16:0/16:0); PGP(18:1(9Z)/20:5(5Z,8Z,11Z,14Z,17Z)); Phosphate; Pyrophosphate; Water

## Reactions among these elements
1. Dihydroxyacetone phosphate + NADH => Glycerol 3-phosphate + NAD; catalyst: Glycerol-3-phosphate dehydrogenase [NAD(+)], cytoplasmic (Gpd1)
2. CDP-DG(18:1(9Z)/20:5(5Z,8Z,11Z,14Z,17Z)) + Glycerol 3-phosphate => PGP(18:1(9Z)/20:5(5Z,8Z,11Z,14Z,17Z)) + Cytidine monophosphate; catalyst: CDP-diacylglycerol--glycerol-3-phosphate 3-phosphatidyltransferase, mitochondrial
3. Oleoyl-CoA + Glycerol 3-phosphate => Coenzyme A + LysoPA(18:1(9Z)/0:0); catalyst: Glycerol-3-phosphate acyltransferase (Gpam), glycerol-3-phosphate acyltransferase
4. LysoPA(18:1(9Z)/0:0) + Eicosapentaenoyl-CoA => Coenzyme A + PA(18:1(9Z)/20:5(5Z,8Z,11Z,14Z,17Z)); catalyst: 1-Acyl-sn-glycerol-3-phosphate acyltransferase epsilon

## References
PMID 3027100, PMID 3755721, PMID 3015943, PMID 1721057, PMID 16682971, PMID 16141072